Organism: Escherichia coli O6:H1 (strain CFT073 / ATCC 700928 / UPEC)
Category: Metabolite Pathway / Metabolic
Propagated by homology from SMP0641506

Summary:
Phospholipids are membrane components in E. coli. The major phospholipids of E. coli are phosphatidylethanolamine, phosphatidylglycerol, and cardiolipin. All phospholipids contain sn-glycerol-3-phosphate esterified with fatty acids at the sn-1 and sn-2 positions. The reaction starts from a glycerone phosphate (dihydroxyacetone phosphate) produced in glycolysis. The glycerone phosphate is transformed into an sn-glycerol 3-phosphate (glycerol 3 phosphate) by NADPH-driven glycerol-3-phosphate dehydrogenase. sn-Glycerol 3-phosphate is transformed to a 1-acyl-sn-glycerol 3-phosphate (lysophosphatidic acid). This can be achieved by an sn-glycerol-3-phosphate acyltransferase that interacts either with a long-chain acyl-CoA or with an acyl-[acp]. The 1-acyl-sn-glycerol 3-phosphate is transformed into a 1,2-diacyl-sn-glycerol 3-phosphate (phosphatidic acid) through a 1-acylglycerol-3-phosphate O-acyltransferase. This compound is then converted into a CPD-diacylglycerol through a CTP phosphatidate cytididyltransferase. CPD-diacylglycerol can be transformed either into an L-1-phosphatidylserine or an L-1-phosphatidylglycerol-phosphate through a phosphatidylserine synthase or a phosphatidylglycerophosphate synthase, respectively. The L-1-phosphatidylserine transforms into L-1-phosphatidylethanolamine through a phosphatidylserine decarboxylase. On the other hand, L-1-phosphatidylglycerol-phosphate gets transformed into an L-1-phosphatidyl-glycerol through a phosphatidylglycerophosphatase. These 2 products combine to produce a cardiolipin and an ethanolamine. The L-1 phosphatidyl-glycerol can also interact with cardiolipin synthase resulting in a glycerol and a cardiolipin.

References:
PMID 8041620, PMID 9278503, PMID 16738553, PMID 10074094, PMID 6251087, PMID 6997313, PMID 1557036, PMID 2995358, PMID 2002065, PMID 9205837, PMID 3042771, PMID 7610040, PMID 2846511, PMID 8940025, PMID 9097039, PMID 2846510, PMID 8905232

Pathway: Cardiolipin Biosynthesis CL(17:0cycw7/12:0(3-OH)/17:0cycw7/12:0(3-OH)) (SMP0672299)